sucrosedegradationIII in Zea mays
Subsystem of PlantCoreMetabolism v1.3.0 (cropsinsilico/tissue-specific-FBA-models), a genome-scale metabolic model of Zea mays. It holds 9 reactions and 33 genes.

1. 3.2.1.48-RXN:NIL (3.2.1.48_RXN_v), EC 3.2.1.26
   H2O + Sucrose -> FRU + beta-D-Glucose  (vacuole)

2. PHOSPHOGLUCMUT-RXN:|Phosphoglucomutase| (PHOSPHOGLUCMUT_RXN_p), EC 5.4.2.2
   GLC-1-P <-> GLC-6-P  (plastid)
   Genes: Zm00001d019976 or Zm00001d033746 or Zm00001d013428 or Zm00001d019568 or Zm00001d036666 or Zm00001d036664 or Zm00001d044211

3. PGLUCISOM-RXN:Glucose-6-phosphate isomerase (PGLUCISOM_RXN_p), EC 5.3.1.9
   GLC-6-P <-> FRUCTOSE-6P  (plastid)
   Genes: Zm00001d020771 or Zm00001d005925 or Zm00001d034256 or Zm00001d010482 or Zm00001d014644

4. 3.2.1.48-RXN:NIL (3.2.1.48_RXN_c), EC 3.2.1.26
   Sucrose + H2O -> FRU + beta-D-Glucose  (cytoplasm)

5. FRUCTOKINASE-RXN:Fructokinase (FRUCTOKINASE_RXN_c), EC 2.7.1.4
   FRU + 0.65 ATP + 0.35 aATP -> FRUCTOSE-6P + 0.85 H+ + 0.5 aADP + 0.5 ADP  (cytoplasm)
   Genes: Zm00001d010092 or Zm00001d044813 or Zm00001d035037 or Zm00001d042536 or Zm00001d042847 or Zm00001d035038 or Zm00001d012173 or Zm00001d015066 or Zm00001d033181

6. PGLUCISOM-RXN:Glucose-6-phosphate isomerase (PGLUCISOM_RXN_c), EC 5.3.1.9
   GLC-6-P <-> FRUCTOSE-6P  (cytoplasm)
   Genes: Zm00001d020771 or Zm00001d005925 or Zm00001d034256 or Zm00001d010482 or Zm00001d014644

7. PHOSPHOGLUCMUT-RXN:|Phosphoglucomutase| (PHOSPHOGLUCMUT_RXN_c), EC 5.4.2.2
   GLC-1-P <-> GLC-6-P  (cytoplasm)
   Genes: Zm00001d019976 or Zm00001d033746 or Zm00001d013428 or Zm00001d019568 or Zm00001d036666 or Zm00001d036664 or Zm00001d044211

8. GLUC1PURIDYLTRANS-RXN:UTP--glucose-1-phosphate uridylyltransferase (GLUC1PURIDYLTRANS_RXN_c), EC 2.7.7.9
   GLC-1-P + 0.85 H+ + 0.5 aUTP + 0.5 UTP <-> UDP_GLUCOSE + 0.65 PPi + 0.35 aPPI  (cytoplasm)
   Genes: Zm00001d026287 or Zm00001d002338 or Zm00001d033007 or Zm00001d028393 or Zm00001d010585 or Zm00001d042154 or Zm00001d015008 or Zm00001d049075 or Zm00001d006309 or Zm00001d021421 or Zm00001d014674 or Zm00001d036477

9. SUCROSE-SYNTHASE-RXN:Sucrose synthase (SUCROSE_SYNTHASE_RXN_c), EC 2.4.1.13
   Sucrose + 0.5 aUDP + 0.5 UDP + 0.5 H+ -> FRU + UDP_GLUCOSE  (cytoplasm)

Genes: Zm00001d019976, Zm00001d033746, Zm00001d013428, Zm00001d019568, Zm00001d036666, Zm00001d036664, Zm00001d044211, Zm00001d026287, Zm00001d002338, Zm00001d033007, Zm00001d028393, Zm00001d010585, Zm00001d042154, Zm00001d015008, Zm00001d049075, Zm00001d006309, Zm00001d021421, Zm00001d014674, Zm00001d036477, Zm00001d020771, Zm00001d005925, Zm00001d034256, Zm00001d010482, Zm00001d014644, Zm00001d010092, Zm00001d044813, Zm00001d035037, Zm00001d042536, Zm00001d042847, Zm00001d035038, Zm00001d012173, Zm00001d015066, Zm00001d033181